Terpenoid backbone biosynthesis in Homo sapiens
Subsystem of blankName (saracardoso/Metabolic_Models), a genome-scale metabolic model of Homo sapiens. It holds 10 reactions and 8 genes.

- acetoacetyl-CoA + acetyl-CoA + H2O → CoA + H+ + HMG-CoA in the mitochondria. MAR01573 (EC 2.3.3.10), encoded by HMGCS2. PMID 11479731, 11087424, 11108725, 1358203, 7893153. Closed in the default model.
- farnesyl-PP + 7 isopentenyl-pPP → all-trans-decaprenyl-diphosphate + 7 PPi in the cytosol. MAR06901 (EC 2.5.1.91), encoded by PDSS1 or PDSS2.
- 4-hydroxybenzoate + all-trans-decaprenyl-diphosphate → 3-decaprenyl-4-hydroxybenzoate + PPi in the mitochondria. MAR06903 (EC 2.5.1.39), encoded by COQ2.
- 3-decaprenyl-4-hydroxybenzoate + H+ + NADPH + O2 → 3,4-dihydroxy-5-all-trans-decaprenylbenzoate + H2O + NADP+ in the mitochondria. MAR06904 (EC 1.14.13.-), encoded by COQ6. Closed in the default model.
- 3,4-dihydroxy-5-all-trans-decaprenylbenzoate + SAM → 3-methoxy-4-hydroxy-5-all-trans-decaprenylbenzoate + H+ + SAH in the mitochondria. MAR06905 (EC 2.1.1.114), encoded by COQ3.
- 3-methoxy-4-hydroxy-5-all-trans-decaprenylbenzoate + H+ → 2-methoxy-6-(all-trans-decaprenyl)phenol + CO2 in the mitochondria. MAR06906 (EC 4.1.1.-), no gene assigned.
- 2-methoxy-6-(all-trans-decaprenyl)phenol + H+ + NADPH + O2 → 2-methoxy-6-all trans-decaprenyl-2-methoxy-1,4-benzoquinol + H2O + NADP+ in the mitochondria. MAR06907 (EC 1.14.13.-), encoded by COQ6.
- 2-methoxy-6-all trans-decaprenyl-2-methoxy-1,4-benzoquinol + SAM → 6-methoxy-3-methyl-2-all-trans-decaprenyl-1,4-benzoquinol + H+ + SAH in the mitochondria. MAR06908 (EC 2.1.1.201), encoded by COQ5.
- 6-methoxy-3-methyl-2-all-trans-decaprenyl-1,4-benzoquinol + H+ + NADPH + O2 → 3-demethylubiquinol-10 + H2O + NADP+ in the mitochondria. MAR06909 (EC 1.14.-.-), encoded by COQ7.
- 3-demethylubiquinol-10 + SAM → H+ + SAH + ubiquinol in the mitochondria. MAR06910 (EC 2.1.1.64), encoded by COQ3.

Genes: HMGCS2, PDSS1, PDSS2, COQ2, COQ6, COQ3, COQ5, COQ7